One carbon pool by folate in Marichromatium purpuratum 984
Subsystem of KBase model GCF_000224005.2, a genome-scale metabolic model of Marichromatium purpuratum 984. It holds 7 reactions and 4 genes.
The model file names no subsystems; reactions are grouped by the subsystem or pathway that their identifiers have in BiGG, VMH, KEGG or MetaCyc, so a group may be only a fragment of its pathway.

- NADP + 5-Methyltetrahydrofolate <=> NADPH + H+ + 5-10-Methylenetetrahydrofolate in the cytosol. 5-methyltetrahydrofolate:NADP+ oxidoreductase (EC 1.5.1.20), encoded by MARPU_RS13305.
- NADP + 5-10-Methylenetetrahydrofolate <=> NADPH + 5-10-Methenyltetrahydrofolate in the cytosol. 5,10-methylenetetrahydrofolate:NADP+ oxidoreductase (EC 1.5.1.5), encoded by MARPU_RS09500.
- H2O + 5-10-Methenyltetrahydrofolate <=> H+ + 10-Formyltetrahydrofolate in the cytosol. 5,10-Methenyltetrahydrofolate 5-hydrolase(decyclizing) (EC 3.5.4.9), encoded by MARPU_RS09500.
- NAD + 5-Methyltetrahydrofolate <=> NADH + H+ + 5-10-Methylenetetrahydrofolate in the cytosol. 5-methyltetrahydrofolate:NAD+ oxidoreductase (EC 1.5.1.20), encoded by MARPU_RS13305.
- ATP + 5-Formyltetrahydrofolate => ADP + Phosphate + 5-10-Methenyltetrahydrofolate in the cytosol. 5-Formyltetrahydrofolate cyclo-ligase (ADP-forming) (EC 6.3.3.2), encoded by MARPU_RS01910.
- NADP + Tetrahydrofolate <=> NADPH + H+ + Dihydrofolate in the cytosol. 5,6,7,8-Tetrahydrofolate:NADP+ oxidoreductase (EC 1.5.1.3), encoded by MARPU_RS15170.
- NADP + Dihydrofolate <=> NADPH + H+ + Folate in the cytosol. Dihydrofolate:NADP+ oxidoreductase (EC 1.5.1.3), encoded by MARPU_RS15170.

Genes: MARPU_RS13305, MARPU_RS09500, MARPU_RS01910, MARPU_RS15170